Central Metabolism in an organism or community that the file does not name
Subsystem of GCF_020709335.1 (pascalaldo/bigg_models_data), a genome-scale metabolic model of an organism or community that the file does not name. It holds 5 reactions and 4 genes.
The model file names no subsystems; reactions are grouped by the subsystem or pathway that their identifiers have in BiGG, VMH, KEGG or MetaCyc, so a group may be only a fragment of its pathway.

1. 1,3-propanediol dehydrogenase, EC 1.1.1.202
   3-Hydroxypropanal + H+ + Nicotinamide adenine dinucleotide - reduced <=> 1,3-Propanediol + Nicotinamide adenine dinucleotide  (cytosol)
   Genes: CLOINNGCF_020709335_00915

2. Inositol 2-dehydrogenase, EC 1.1.1.18
   Myo-Inositol + Nicotinamide adenine dinucleotide => 2-Inosose + H+ + Nicotinamide adenine dinucleotide - reduced  (cytosol)
   Genes: CLOINNGCF_020709335_15425

3. 3-oxoacid CoA-transferase (Succinyl-CoA: acetoacetate), EC 2.8.3.5
   Acetoacetate + Succinyl-CoA <=> Acetoacetyl-CoA + Succinate  (cytosol)

4. Fumarate reductase / succinate dehydrogenase (irreversible) (periplasmic, membrane potential dissipating)
   2 H+ [periplasm] + Menaquinone 8 [cytosol] + Succinate [cytosol] => Fumarate [cytosol] + 2 H+ [cytosol] + Menaquinol 8 [cytosol]
   Genes: CLOINNGCF_020709335_03020

5. Pyruvate,phosphate dikinase., EC 2.7.9.1
   ATP + Phosphate + Pyruvate => AMP + H+ + Phosphoenolpyruvate + Diphosphate  (cytosol)
   Genes: CLOINNGCF_020709335_07190